A KEGG organism pathway
Organism: Bradyrhizobium lupini (Prokaryotes > Bacteria > Alphaproteobacteria > Bradyrhizobium)
Genes are placed on KEGG's reference pathway by orthology. The organism may not use every step.
Only part of this genome's gene assignments is listed here. (part 4 of 5)

Further reactions:
* L-Serine <=> O-Acetyl-L-serine. L-Serine + Acetyl-CoA <=> O-Acetyl-L-serine + CoA (R00586, EC 2.3.1.30). Catalysed by serine O-acetyltransferase: cysE (AB3L03_31935).
* Indoleglycerol phosphate <=> L-Tryptophan. L-Serine + Indoleglycerol phosphate <=> L-Tryptophan + D-Glyceraldehyde 3-phosphate + H2O (R02722, EC 4.2.1.20). Catalysed by tryptophan synthase alpha chain: trpA.
* L-Arginine <=> L-Ornithine + Urea. L-Arginine + H2O <=> L-Ornithine + Urea (R00551, EC 3.5.3.1). Catalysed by arginase: rocF (AB3L03_28625).
* L-Aspartate 4-semialdehyde <=> L-2,4-Diaminobutanoate. L-Glutamate + L-Aspartate 4-semialdehyde <=> 2-Oxoglutarate + L-2,4-Diaminobutanoate (R06977, EC 2.6.1.76). Catalysed by diaminobutyrate-2-oxoglutarate transaminase: ectB (AB3L03_11450).
* Iminoaspartate <=> Quinolinate. Quinolinate + 2 H2O + Orthophosphate <=> Iminoaspartate + Glycerone phosphate (R04292, EC 2.5.1.72). Catalysed by quinolinate synthase: nadA (AB3L03_08995).
* 3-Oxopropanoate <=> Acetyl-CoA. 3-Oxopropanoate + CoA + NAD+ <=> Acetyl-CoA + CO2 + NADH + H+ (R00705, EC 1.2.1.18, 1.2.1.27). Catalysed by malonate-semialdehyde dehydrogenase (acetylating) / methylmalonate-semialdehyde dehydrogenase: AB3L03_03270.
* 3-Oxopropanoate <=> Acetyl-CoA. 3-Oxopropanoate + CoA + NADP+ <=> Acetyl-CoA + CO2 + NADPH + H+ (R00706, EC 1.2.1.18). Catalysed by malonate-semialdehyde dehydrogenase (acetylating) / methylmalonate-semialdehyde dehydrogenase: AB3L03_03270.
* 2-Hydroxy-5-carboxymethylmuconate semialdehyde <=> 5-Carboxymethyl-2-hydroxymuconate. 2-Hydroxy-5-carboxymethylmuconate semialdehyde + NAD+ + H2O <=> 5-Carboxymethyl-2-hydroxymuconate + NADH + H+ (R04418, EC 1.2.1.60). Catalysed by 5-carboxymethyl-2-hydroxymuconic-semialdehyde dehydrogenase: hpaE (AB3L03_06830).
* Acetoacetate <=> Acetone. Acetoacetate <=> Acetone + CO2 (R01366, EC 4.1.1.4). Catalysed by acetoacetate decarboxylase: AB3L03_18950.
* GTP <=> (8S)-3',8-Cyclo-7,8-dihydroguanosine 5'-triphosphate. GTP + S-Adenosyl-L-methionine + Reduced acceptor <=> (8S)-3',8-Cyclo-7,8-dihydroguanosine 5'-triphosphate + 5'-Deoxyadenosine + L-Methionine + Acceptor (R09394, EC 4.1.99.22). Catalysed by GTP 3',8-cyclase: moaA (AB3L03_04110).
* (8S)-3',8-Cyclo-7,8-dihydroguanosine 5'-triphosphate <=> Precursor Z. (8S)-3',8-Cyclo-7,8-dihydroguanosine 5'-triphosphate + H2O <=> Precursor Z + Diphosphate (R11372, EC 4.6.1.17). Catalysed by cyclic pyranopterin monophosphate synthase: moaC (AB3L03_36395).
* Molybdopterin <=> Adenylated molybdopterin. ATP + Molybdopterin <=> Diphosphate + Adenylated molybdopterin (R09726, EC 2.7.7.75). Catalysed by molybdopterin adenylyltransferase: moaB (AB3L03_09145).
* L-Serine <=> Pyruvate. L-Serine <=> Pyruvate + Ammonia (R00220, EC 4.3.1.19). Catalysed by threonine dehydratase: AB3L03_36755.
* 3-Aminopropanal <=> beta-Alanine. 3-Aminopropanal + NAD+ + H2O <=> beta-Alanine + NADH + H+ (R00904, EC 1.2.1.3). Catalysed by aldehyde dehydrogenase (NAD+): AB3L03_22045.
* 8-Amino-7-(carboxyamino)nonanoate <=> Dethiobiotin. 8-Amino-7-(carboxyamino)nonanoate + ATP <=> Dethiobiotin + ADP + Orthophosphate (R12934, EC 6.3.3.3). Catalysed by dethiobiotin synthetase: bioD.
* L-Histidine <=> Hercynine. L-Histidine + 3 S-Adenosyl-L-methionine + H+ <=> Hercynine + 3 S-Adenosyl-L-homocysteine (R01169, EC 2.1.1.44). Catalysed by L-histidine Nalpha-methyltransferase: egtD (AB3L03_31275).
* GDP-mannose <=> GDP-4-dehydro-6-deoxy-D-mannose. GDP-mannose <=> GDP-4-dehydro-6-deoxy-D-mannose + H2O (R00888, EC 4.2.1.47). Catalysed by GDPmannose 4,6-dehydratase: gmd (AB3L03_10110), gmd (AB3L03_11500).
* N4-Acetylaminobutanal <=> 4-Acetamidobutanoate. N4-Acetylaminobutanal + NAD+ + H2O <=> 4-Acetamidobutanoate + NADH + H+ (R05050, EC 1.2.1.3). Catalysed by aldehyde dehydrogenase (NAD+): AB3L03_22045.
* D-Arabinose 5-phosphate <=> 3-Deoxy-D-manno-octulosonate 8-phosphate. 3-Deoxy-D-manno-octulosonate 8-phosphate + Orthophosphate <=> Phosphoenolpyruvate + D-Arabinose 5-phosphate + H2O (R03254, EC 2.5.1.55). Catalysed by 2-dehydro-3-deoxyphosphooctonate aldolase (KDO 8-P synthase): kdsA (AB3L03_36450).
* L-Glutamate <=> L-Glutamyl 5-phosphate. ATP + L-Glutamate <=> ADP + L-Glutamyl 5-phosphate (R00239, EC 2.7.2.11). Catalysed by glutamate 5-kinase: proB (AB3L03_18660).
* (R)-2-Methylmalate <=> 2-Methylmaleate. (R)-2-Methylmalate <=> 2-Methylmaleate + H2O (R03896, EC 4.2.1.35). Catalysed by 3-isopropylmalate/(R)-2-methylmalate dehydratase large subunit: leuC; 3-isopropylmalate/(R)-2-methylmalate dehydratase small subunit: leuD.
* 2-Methylmaleate <=> D-erythro-3-Methylmalate. 2-Methylmaleate + H2O <=> D-erythro-3-Methylmalate (R03898, EC 4.2.1.35). Catalysed by 3-isopropylmalate/(R)-2-methylmalate dehydratase large subunit: leuC; 3-isopropylmalate/(R)-2-methylmalate dehydratase small subunit: leuD.
* 2-Oxo-2,3-dihydrofuran-5-acetate <=> 3-Oxoadipate. 2-Oxo-2,3-dihydrofuran-5-acetate + H2O <=> 3-Oxoadipate (R02991, EC 3.1.1.24). Catalysed by 3-oxoadipate enol-lactonase: pcaD (AB3L03_31510).
* 2,5-Dioxopentanoate <=> 2-Oxoglutarate. 2,5-Dioxopentanoate + NADP+ + H2O <=> 2-Oxoglutarate + NADPH + H+ (R00264, EC 1.2.1.3). Catalysed by aldehyde dehydrogenase (NAD+): AB3L03_22045.
* GMP <=> Guanosine. GMP + H2O <=> Guanosine + Orthophosphate (R01227, EC 3.1.3.5). Catalysed by 5'/3'-nucleotidase: surE.
* L-Aspartate 4-semialdehyde <=> L-Aspartate. L-Aspartate 4-semialdehyde + NAD+ + H2O <=> L-Aspartate + NADH + H+ (R09805, EC 1.2.1.-). Catalysed by aspartate-semialdehyde dehydrogenase: AB3L03_12435.
* 4-Amino-5-hydroxymethyl-2-methylpyrimidine <=> 4-Amino-2-methyl-5-(phosphooxymethyl)pyrimidine. ATP + 4-Amino-5-hydroxymethyl-2-methylpyrimidine <=> ADP + 4-Amino-2-methyl-5-(phosphooxymethyl)pyrimidine (R03471, EC 2.7.1.49). Catalysed by hydroxymethylpyrimidine/phosphomethylpyrimidine kinase: thiD.
* 3-(Methylthio)propanoyl-CoA <=> 3-(Methylthio)acryloyl-CoA. 3-(Methylthio)propanoyl-CoA + Acceptor <=> 3-(Methylthio)acryloyl-CoA + Reduced acceptor (R11130, EC 1.3.99.41). Catalysed by 3-(methylsulfanyl)propanoyl-CoA dehydrogenase: AB3L03_08350, AB3L03_14880.
* N-Acetylmuramate <=> N-Acetylmuramic acid alpha-1-phosphate. N-Acetylmuramate + ATP <=> N-Acetylmuramic acid alpha-1-phosphate + ADP (R11024, EC 2.7.1.221). Catalysed by N-acetylmuramate 1-kinase: tsaE (AB3L03_17025).
* Phenylpyruvate <=> L-Phenylalanine. L-Phenylalanine + 2-Oxoglutarate <=> Phenylpyruvate + L-Glutamate (R00694, EC 2.6.1.9). Catalysed by histidinol-phosphate aminotransferase: hisC.
* Prephenate <=> 3-(4-Hydroxyphenyl)pyruvate. Prephenate + NAD+ <=> 3-(4-Hydroxyphenyl)pyruvate + CO2 + NADH + H+ (R01728, EC 1.3.1.12). Catalysed by cyclohexadieny/prephenate dehydrogenase: AB3L03_21400.
* L-Arogenate <=> L-Tyrosine. L-Arogenate + NAD+ <=> L-Tyrosine + CO2 + NADH + H+ (R00732, EC 1.3.1.43). Catalysed by cyclohexadieny/prephenate dehydrogenase: AB3L03_21400.
* UDP-glucuronate <=> UDP-D-xylose. UDP-glucuronate <=> UDP-D-xylose + CO2 (R01384, EC 4.1.1.35). Catalysed by UDP-glucuronate decarboxylase: AB3L03_29885.
* Starch <=> D-Glucose 1-phosphate. Starch + Orthophosphate <=> Amylose + D-Glucose 1-phosphate (R02111, EC 2.4.1.1). Catalysed by 4-alpha-glucanotransferase: malQ (AB3L03_25425).
* UDP-N-acetyl-alpha-D-glucosamine <=> UDP-N-acetyl-D-mannosamine (R00420, EC 5.1.3.14). Catalysed by UDP-N-acetylglucosamine 2-epimerase (non-hydrolysing): wecB (AB3L03_04510).
* Ubiquinone + NADH + H+ => Ubiquinol + NAD+. Ubiquinone + NADH + H+ + 4 H+ <=> Ubiquinol + NAD+ + 4 H+ (R11945, EC 7.1.1.2). Catalysed by NADH-quinone oxidoreductase subunit A: AB3L03_35925; NADH-quinone oxidoreductase subunit D: AB3L03_35940; NADH-quinone oxidoreductase subunit E: nuoE (AB3L03_35950); NADH-quinone oxidoreductase subunit F: nuoF (AB3L03_35960); NADH-quinone oxidoreductase subunit H: nuoH (AB3L03_35970); NADH-quinone oxidoreductase subunit I: nuoI (AB3L03_35975); NADH-quinone oxidoreductase subunit K: nuoK (AB3L03_35985); NADH-quinone oxidoreductase subunit L: nuoL (AB3L03_35990); NADH-quinone oxidoreductase subunit N: nuoN (AB3L03_36000).
* Thiosulfate <=> Sulfate. Thiosulfate + 5 H2O + 8 Ferricytochrome c <=> 2 Sulfate + 8 Ferrocytochrome c + 10 H+ (R10151). Catalysed by L-cysteine S-thiosulfotransferase: soxA (AB3L03_07905), soxA (AB3L03_15855); L-cysteine S-thiosulfotransferase: soxX (AB3L03_07890), soxX (AB3L03_15840); S-sulfosulfanyl-L-cysteine sulfohydrolase: soxB (AB3L03_15865); sulfane dehydrogenase subunit SoxC: soxC (AB3L03_28630); sulfur-oxidizing protein SoxZ: soxZ (AB3L03_07900), soxZ (AB3L03_15850).
* 2-Oxoadipate <=> Glutaryl-CoA. 2-Oxoadipate + CoA + NAD+ <=> Glutaryl-CoA + CO2 + NADH + H+ (R01933, EC 1.2.1.-). Catalysed by dihydrolipoyl dehydrogenase: lpdA; 2-oxoglutarate dehydrogenase E2 component (dihydrolipoamide succinyltransferase): odhB (AB3L03_18540).
* Malonyl-[acyl-carrier protein] + Hexadecanoyl-[acp] <=> 3-Oxostearoyl-[acp]. Hexadecanoyl-[acp] + Malonyl-[acyl-carrier protein] <=> 3-Oxostearoyl-[acp] + Acyl-carrier protein + CO2 (R07762, EC 2.3.1.179, 2.3.1.41). Catalysed by 3-oxoacyl-[acyl-carrier-protein] synthase I: fabB; 3-oxoacyl-[acyl-carrier-protein] synthase II: fabF.
* (2E)-Octadecenoyl-[acp] <=> Octadecanoyl-[acyl-carrier protein]. (2E)-Octadecenoyl-[acp] + NADH + H+ <=> Octadecanoyl-[acyl-carrier protein] + NAD+ (R07765, EC 1.3.1.9). Catalysed by enoyl-[acyl-carrier protein] reductase I: fabI.
* Retinol <=> Retinal. Retinol + NAD+ <=> Retinal + NADH + H+ (R02124, EC 1.1.1.1). Catalysed by S-(hydroxymethyl)glutathione dehydrogenase / alcohol dehydrogenase: AB3L03_14425.
* CoA <=> Acyl-carrier protein. CoA + Apo-[acyl-carrier protein] <=> Adenosine 3',5'-bisphosphate + Acyl-carrier protein (R01625, EC 2.7.8.7). Catalysed by holo-[acyl-carrier protein] synthase: acpS (AB3L03_35340).
* Pantetheine 4'-phosphate <=> Dephospho-CoA. Dephospho-CoA + H2O <=> Pantetheine 4'-phosphate + AMP (R03036, EC 3.6.1.9). Catalysed by nucleoside triphosphate diphosphatase: mazG (AB3L03_00065).
* Acetoacetyl-CoA <=> Acetoacetate. Succinyl-CoA + Acetoacetate <=> Succinate + Acetoacetyl-CoA (R00410, EC 2.8.3.5). Catalysed by 3-oxoacid CoA-transferase subunit A: AB3L03_24560.
* Propanoyl-CoA <=> Propanoyl phosphate. Propanoyl-CoA + Orthophosphate <=> Propanoyl phosphate + CoA (R00921, EC 2.3.1.8). Catalysed by phosphate acetyltransferase: AB3L03_28350.
* 2-Chloro-3-oxoadipate <=> 2,5-Dichloro-4-oxohex-2-enedioate. 2,5-Dichloro-4-oxohex-2-enedioate + 2 NADH + 2 H+ <=> 2-Chloro-3-oxoadipate + Hydrochloric acid + 2 NAD+ (R06848, EC 1.3.1.32). Catalysed by maleylacetate reductase: AB3L03_05255, AB3L03_15935.
* 2,5-Dichloro-4-oxohex-2-enedioate <=> 2,5-Dichloro-carboxymethylenebut-2-en-4-olide. 2,5-Dichloro-carboxymethylenebut-2-en-4-olide + H2O <=> 2,5-Dichloro-4-oxohex-2-enedioate (R06835, EC 3.1.1.45). Catalysed by carboxymethylenebutenolidase: AB3L03_16615.
* L-Glutamate <=> L-Glutamine. L-Glutamine + H2O <=> L-Glutamate + Ammonia (R00256, EC 3.5.1.2, 6.3.5.5). Catalysed by glutaminase: glsA (AB3L03_03350); carbamoyl-phosphate synthase large subunit: carB; carbamoyl-phosphate synthase small subunit: carA; phosphoribosylformylglycinamidine synthase subunit PurQ / glutaminase: purQ.
* L-Glutamate <=> D-Glutamate (R00260, EC 5.1.1.3). Catalysed by glutamate racemase: murI (AB3L03_31330).
* 2-Oxoglutarate <=> L-Glutamate. 2 L-Glutamate + NADP+ <=> L-Glutamine + 2-Oxoglutarate + NADPH + H+ (R00114, EC 1.4.1.13). Catalysed by glutamate synthase (NADPH) large chain: gltB.
* L-Glutamate <=> (S)-1-Pyrroline-5-carboxylate. (S)-1-Pyrroline-5-carboxylate + NAD+ + 2 H2O <=> L-Glutamate + NADH + H+ (R00707, EC 1.2.1.88). Catalysed by RHH-type transcriptional regulator, proline utilization regulon repressor / proline dehydrogenase / delta 1-pyrroline-5-carboxylate dehydrogenase: putA.
* Glyoxylate <=> 2-Hydroxy-3-oxopropanoate. 2 Glyoxylate <=> 2-Hydroxy-3-oxopropanoate + CO2 (R00013, EC 4.1.1.47). Catalysed by tartronate-semialdehyde synthase: gcl (AB3L03_05830).
* L-erythro-4-Hydroxyglutamate <=> L-1-Pyrroline-3-hydroxy-5-carboxylate. L-1-Pyrroline-3-hydroxy-5-carboxylate + NAD+ + 2 H2O <=> L-erythro-4-Hydroxyglutamate + NADH + H+ (R04444, EC 1.2.1.88). Catalysed by RHH-type transcriptional regulator, proline utilization regulon repressor / proline dehydrogenase / delta 1-pyrroline-5-carboxylate dehydrogenase: putA.
* L-erythro-4-Hydroxyglutamate <=> L-1-Pyrroline-3-hydroxy-5-carboxylate. L-1-Pyrroline-3-hydroxy-5-carboxylate + NADP+ + 2 H2O <=> L-erythro-4-Hydroxyglutamate + NADPH + H+ (R04445, EC 1.2.1.88). Catalysed by RHH-type transcriptional regulator, proline utilization regulon repressor / proline dehydrogenase / delta 1-pyrroline-5-carboxylate dehydrogenase: putA.
* L-erythro-4-Hydroxyglutamate <=> L-4-Hydroxyglutamate semialdehyde. L-erythro-4-Hydroxyglutamate + NADH + H+ <=> L-4-Hydroxyglutamate semialdehyde + NAD+ + H2O (R05051, EC 1.2.1.88). Catalysed by RHH-type transcriptional regulator, proline utilization regulon repressor / proline dehydrogenase / delta 1-pyrroline-5-carboxylate dehydrogenase: putA.
* Glyoxylate <=> Glycolate. Glycolate + Acceptor <=> Glyoxylate + Reduced acceptor (R00476, EC 1.1.99.14). Catalysed by glycolate dehydrogenase iron-sulfur subunit: glcF.
* L-Serine + Glyoxylate <=> Glycine + Hydroxypyruvate. L-Serine + Pyruvate <=> Hydroxypyruvate + L-Alanine (R00585, EC 2.6.1.51). Catalysed by alanine-glyoxylate transaminase / serine-glyoxylate transaminase / serine-pyruvate transaminase: AB3L03_18885.
* Pyridoxine <=> Pyridoxine phosphate. ATP + Pyridoxine <=> ADP + Pyridoxine phosphate (R01909, EC 2.7.1.35). Catalysed by pyridoxine kinase: pdxY (AB3L03_01730).
* Hydroxypyruvate <=> 2-Hydroxy-3-oxopropanoate (R01394, EC 5.3.1.22). Catalysed by hydroxypyruvate isomerase: hyi (AB3L03_05825).
* Acetaldehyde <=> Acetate. Acetaldehyde + NAD+ + H2O <=> Acetate + NADH + H+ (R00710, EC 1.2.1.3). Catalysed by aldehyde dehydrogenase (NAD+): AB3L03_22045.
* Methylphosphonate <=> alpha-D-Ribose 1-methylphosphonate 5-triphosphate. ATP + Methylphosphonate <=> alpha-D-Ribose 1-methylphosphonate 5-triphosphate + Adenine (R10185, EC 2.7.8.37). Catalysed by alpha-D-ribose 1-methylphosphonate 5-triphosphate synthase subunit PhnL: phnL (AB3L03_20395); alpha-D-ribose 1-methylphosphonate 5-triphosphate synthase subunit PhnH: phnH (AB3L03_20375); alpha-D-ribose 1-methylphosphonate 5-triphosphate synthase subunit PhnG: phnG (AB3L03_20370).
* alpha-D-Ribose 1,2-cyclic phosphate 5-phosphate <=> D-Ribose 1,5-bisphosphate. alpha-D-Ribose 1,2-cyclic phosphate 5-phosphate + H2O <=> D-Ribose 1,5-bisphosphate (R10205, EC 3.1.4.55). Catalysed by phosphoribosyl 1,2-cyclic phosphate phosphodiesterase: AB3L03_37540.
* D-Ribose 1,5-bisphosphate <=> 5-Phospho-alpha-D-ribose 1-diphosphate. D-Ribose 1,5-bisphosphate + ATP <=> 5-Phospho-alpha-D-ribose 1-diphosphate + ADP (R06836, EC 2.7.4.23). Catalysed by ribose 1,5-bisphosphokinase: phnN (AB3L03_20405).
* Pyruvate <=> Acetyl-CoA. Pyruvate + CoA + NAD+ <=> Acetyl-CoA + CO2 + NADH + H+ (R00209, EC 1.2.1.104). Catalysed by pyruvate dehydrogenase E1 component subunit alpha: pdhA (AB3L03_36510); dihydrolipoyl dehydrogenase: lpdA.
* Pyruvate <=> L-Cysteine. L-Cysteine + H2O <=> Hydrogen sulfide + Pyruvate + Ammonia (R00782, EC 4.4.1.13). Catalysed by cysteine-S-conjugate beta-lyase: metC.
* L-Cystine <=> Thiocysteine. L-Cystine + H2O <=> Pyruvate + Ammonia + Thiocysteine (R02408, EC 4.4.1.13). Catalysed by cysteine-S-conjugate beta-lyase: metC.
* D-Alanine <=> D-Alanyl-D-alanine. ATP + 2 D-Alanine <=> ADP + Orthophosphate + D-Alanyl-D-alanine (R01150, EC 6.3.2.4). Catalysed by D-alanine-D-alanine ligase: AB3L03_26285.
* Phosphoenolpyruvate <=> Pyruvate. Nucleoside triphosphate + Pyruvate <=> NDP + Phosphoenolpyruvate (R02320, EC 2.7.1.40). Catalysed by pyruvate kinase: pyk.
* 2-Oxoglutarate <=> Succinyl-CoA. 2-Oxoglutarate + CoA + NAD+ <=> Succinyl-CoA + CO2 + NADH + H+ (R08549, EC 1.2.1.105). Catalysed by dihydrolipoyl dehydrogenase: lpdA; 2-oxoglutarate dehydrogenase E2 component (dihydrolipoamide succinyltransferase): odhB.
* D-Glutamate <=> D-Glutamine. D-Glutamine + H2O <=> D-Glutamate + Ammonia (R01579, EC 3.5.1.2). Catalysed by glutaminase: glsA; phosphoribosylformylglycinamidine synthase subunit PurQ / glutaminase: purQ.
* 2-Methylpropanoyl-CoA <=> 2-Methylprop-2-enoyl-CoA. 2-Methylpropanoyl-CoA + Acceptor <=> 2-Methylprop-2-enoyl-CoA + Reduced acceptor (R02661, EC 1.3.8.7). Catalysed by acyl-CoA dehydrogenase: AB3L03_06960, AB3L03_16000, AB3L03_25325.
* 2-Methylprop-2-enoyl-CoA <=> (S)-3-Hydroxyisobutyryl-CoA. 2-Methylprop-2-enoyl-CoA + H2O <=> (S)-3-Hydroxyisobutyryl-CoA (R04224, EC 4.2.1.17). Catalysed by enoyl-CoA hydratase: AB3L03_06530.
* (S)-3-Hydroxyisobutyrate <=> (S)-Methylmalonate semialdehyde. (S)-3-Hydroxyisobutyrate + NAD+ <=> (S)-Methylmalonate semialdehyde + NADH + H+ (R05066, EC 1.1.1.31). Catalysed by 3-hydroxyisobutyrate dehydrogenase: mmsB (AB3L03_03255).
* (S)-Methylmalonate semialdehyde <=> Propanoyl-CoA. (S)-Methylmalonate semialdehyde + CoA + NAD+ <=> Propanoyl-CoA + CO2 + NADH + H+ (R00935, EC 1.2.1.27). Catalysed by malonate-semialdehyde dehydrogenase (acetylating) / methylmalonate-semialdehyde dehydrogenase: AB3L03_03270.
* (S)-Methylmalonate semialdehyde <=> Methylmalonate. (S)-Methylmalonate semialdehyde + NAD+ + H2O <=> Methylmalonate + NADH + H+ (R03869, EC 1.2.1.3). Catalysed by aldehyde dehydrogenase (NAD+): AB3L03_22045.
* Phosphatidylcholine <=> Phosphatidate. Phosphatidylcholine + H2O <=> Phosphatidate + Choline (R01310, EC 3.1.4.4). Catalysed by phospholipase D1/2: AB3L03_37475.
* 2-Phenylacetamide <=> Phenylacetic acid. 2-Phenylacetamide + H2O <=> Phenylacetic acid + Ammonia (R02540, EC 3.5.1.4). Catalysed by amidase: AB3L03_19375.
* 2,5-Dihydroxybenzoate <=> Maleylpyruvate. 2,5-Dihydroxybenzoate + Oxygen <=> Maleylpyruvate (R02656, EC 1.13.11.4). Catalysed by gentisate 1,2-dioxygenase: gtdA (AB3L03_19775).
* L-Phenylalanine <=> 2-Phenylacetamide. L-Phenylalanine + Oxygen <=> 2-Phenylacetamide + CO2 (R00698, EC 1.11.1.21). Catalysed by catalase-peroxidase: katG (AB3L03_16905).
* 4-Coumaryl alcohol <=> p-Hydroxyphenyl lignin (R04007, EC 1.11.1.21). Catalysed by catalase-peroxidase: katG.
* Coniferyl alcohol <=> Guaiacyl lignin (R02596, EC 1.11.1.21). Catalysed by catalase-peroxidase: katG.
* Sinapyl alcohol <=> Syringyl lignin (R03919, EC 1.11.1.21). Catalysed by catalase-peroxidase: katG.
* Itaconate <=> Itaconyl-CoA. ATP + Itaconate + CoA <=> ADP + Orthophosphate + Itaconyl-CoA (R02404, EC 6.2.1.5). Catalysed by succinyl-CoA synthetase alpha subunit: sucD.
* GTP <=> GMP. GTP + H2O <=> GMP + Diphosphate (R00426, EC 3.6.1.9). Catalysed by nucleoside triphosphate diphosphatase: mazG.
* GDP <=> GTP. GTP + Pyruvate <=> GDP + Phosphoenolpyruvate (R00430, EC 2.7.1.40). Catalysed by pyruvate kinase: pyk.
* GTP <=> 3',5'-Cyclic GMP. GTP <=> 3',5'-Cyclic GMP + Diphosphate (R00434, EC 4.6.1.1). Catalysed by adenylate cyclase: AB3L03_22250, AB3L03_31605.
* Guanine <=> GMP. GMP + Diphosphate <=> Guanine + 5-Phospho-alpha-D-ribose 1-diphosphate (R01229, EC 2.4.2.22). Catalysed by xanthine phosphoribosyltransferase: gpt (AB3L03_31800).
* Xanthine <=> Xanthosine 5'-phosphate. Xanthosine 5'-phosphate + Diphosphate <=> Xanthine + 5-Phospho-alpha-D-ribose 1-diphosphate (R02142, EC 2.4.2.22). Catalysed by xanthine phosphoribosyltransferase: gpt.
* Xanthosine 5'-phosphate <=> Xanthosine. Xanthosine 5'-phosphate + H2O <=> Xanthosine + Orthophosphate (R02719, EC 3.1.3.5). Catalysed by 5'/3'-nucleotidase: surE.
* dGTP <=> dGMP. dGTP + H2O <=> dGMP + Diphosphate (R01855, EC 3.6.1.-). Catalysed by XTP/dITP diphosphohydrolase: rdgB (AB3L03_17445).
* Deoxyguanosine <=> dGMP. dGMP + H2O <=> Deoxyguanosine + Orthophosphate (R01968, EC 3.1.3.5, 3.1.3.89). Catalysed by 5'/3'-nucleotidase: surE; 5'-nucleotidase: AB3L03_08935.
* Tetrahydrofolate <=> 5,10-Methenyltetrahydrofolate. 5'-Phosphoribosylglycinamide + 5,10-Methenyltetrahydrofolate + H2O <=> 5'-Phosphoribosyl-N-formylglycinamide + Tetrahydrofolate (R04326, EC 2.1.2.2). Catalysed by phosphoribosylglycinamide formyltransferase 1: purN.
* ATP <=> AMP. ATP + H2O <=> AMP + Diphosphate (R00087, EC 3.6.1.9). Catalysed by nucleoside triphosphate diphosphatase: mazG.
* ATP <=> 3',5'-Cyclic AMP. ATP <=> 3',5'-Cyclic AMP + Diphosphate (R00089, EC 4.6.1.1). Catalysed by adenylate cyclase: AB3L03_22250, AB3L03_31605.
* dATP <=> dADP. dATP + Pyruvate <=> dADP + Phosphoenolpyruvate (R01138, EC 2.7.1.40). Catalysed by pyruvate kinase: pyk.
* dADP <=> dAMP. ATP + dAMP <=> ADP + dADP (R01547, EC 2.7.4.3). Catalysed by adenylate kinase: AB3L03_20925.
* dAMP <=> Deoxyadenosine. dAMP + H2O <=> Deoxyadenosine + Orthophosphate (R02088, EC 3.1.3.5, 3.1.3.89). Catalysed by 5'/3'-nucleotidase: surE; 5'-nucleotidase: AB3L03_08935.
* Methanethiol <=> Dimethyl sulfide. S-Adenosyl-L-methionine + Methanethiol <=> S-Adenosyl-L-homocysteine + Dimethyl sulfide (R11546, EC 2.1.1.334). Catalysed by methanethiol S-methyltransferase: mddA (AB3L03_14605), mddA (AB3L03_27745), mddA (AB3L03_31180).
* Cob(I)yrinate a,c diamide <=> Adenosyl cobyrinate a,c diamide. Cob(I)yrinate a,c diamide + ATP <=> Adenosyl cobyrinate a,c diamide + Triphosphate (R05220, EC 2.5.1.17). Catalysed by cob(I)alamin adenosyltransferase: cobO.
* Hypoxanthine <=> Adenine. Adenine + H2O <=> Hypoxanthine + Ammonia (R01244, EC 3.5.4.2). Catalysed by adenine deaminase: AB3L03_05835.
* Dimethylallyl diphosphate <=> tRNA containing 6-isopentenyladenosine. Dimethylallyl diphosphate + tRNA adenine <=> Diphosphate + tRNA containing 6-isopentenyladenosine (R01122, EC 2.5.1.75). Catalysed by tRNA dimethylallyltransferase: miaA (AB3L03_26805).
* alpha-D-Glucose <=> D-Fructose (R00878, EC 5.3.1.5). Catalysed by xylose isomerase: xylA (AB3L03_15310).
* D-Fructose <=> D-Fructose 6-phosphate. ATP + D-Fructose <=> ADP + D-Fructose 6-phosphate (R00760, EC 2.7.1.4). Catalysed by fructokinase: AB3L03_05600.
* D-Fructose 1-phosphate <=> Glycerone phosphate. D-Fructose 1-phosphate <=> Glycerone phosphate + D-Glyceraldehyde (R02568, EC 4.1.2.13). Catalysed by fructose-bisphosphate aldolase, class II: fba.
* beta-D-Glucose <=> beta-D-Glucose 6-phosphate. ATP + beta-D-Glucose <=> ADP + beta-D-Glucose 6-phosphate (R01600, EC 2.7.1.2). Catalysed by glucokinase: glk.
* CTP <=> CMP. CTP + H2O <=> CMP + Diphosphate (R00515, EC 3.6.1.9). Catalysed by nucleoside triphosphate diphosphatase: mazG.
* CMP <=> Cytidine. CMP + H2O <=> Cytidine + Orthophosphate (R00511, EC 3.1.3.5). Catalysed by 5'/3'-nucleotidase: surE.
* Uracil <=> Cytosine. Cytosine + H2O <=> Uracil + Ammonia (R00974, EC 3.5.4.1). Catalysed by cytosine/creatinine deaminase: AB3L03_03655.
* CDP <=> CMP. ATP + CMP <=> ADP + CDP (R00512, EC 2.7.4.25). Catalysed by CMP/dCMP kinase: cmk (AB3L03_17110).
* dUDP <=> dUMP. ATP + dUMP <=> ADP + dUDP (R02098, EC 2.7.4.9). Catalysed by dTMP kinase: tmk.
* L-Serine <=> 5,10-Methylenetetrahydromethanopterin. L-Serine + 5,6,7,8-Tetrahydromethanopterin <=> 5,10-Methylenetetrahydromethanopterin + Glycine + H2O (R09099, EC 2.1.2.1). Catalysed by glycine hydroxymethyltransferase: glyA.
* N-Acetyl-D-glucosamine <=> N-Acetyl-alpha-D-glucosamine 1-phosphate. N-Acetyl-D-glucosamine + ATP <=> N-Acetyl-alpha-D-glucosamine 1-phosphate + ADP (R08968, EC 2.7.1.162, 2.7.1.-). Catalysed by N-acetylmuramate 1-kinase: tsaE.
* Chitobiose <=> N-Acetyl-D-glucosamine. Chitobiose + H2O <=> 2 N-Acetyl-D-glucosamine (R00022, EC 3.2.1.52). Catalysed by beta-N-acetylhexosaminidase: nagZ (AB3L03_36665).
* Uroporphyrinogen I <=> Coproporphyrinogen I. Uroporphyrinogen I <=> Coproporphyrinogen I + 4 CO2 (R04972, EC 4.1.1.37). Catalysed by uroporphyrinogen decarboxylase: hemE.
* Hydroxyproline <=> L-1-Pyrroline-3-hydroxy-5-carboxylate. Hydroxyproline + NAD+ <=> L-1-Pyrroline-3-hydroxy-5-carboxylate + NADH + H+ (R03291, EC 1.5.1.2). Catalysed by pyrroline-5-carboxylate reductase: proC.
* Hydroxyproline <=> L-1-Pyrroline-3-hydroxy-5-carboxylate. Hydroxyproline + NADP+ <=> L-1-Pyrroline-3-hydroxy-5-carboxylate + NADPH + H+ (R03293, EC 1.5.1.2). Catalysed by pyrroline-5-carboxylate reductase: proC.
* UMP <=> UTP. UTP + H2O <=> UMP + Diphosphate (R00662, EC 3.6.1.9). Catalysed by nucleoside triphosphate diphosphatase: mazG.
* UMP <=> Uridine. UMP + H2O <=> Uridine + Orthophosphate (R00963, EC 3.1.3.5). Catalysed by 5'/3'-nucleotidase: surE.
* UMP <=> Uracil. UMP + Diphosphate <=> Uracil + 5-Phospho-alpha-D-ribose 1-diphosphate (R00966, EC 2.4.2.9). Catalysed by uracil phosphoribosyltransferase: upp (AB3L03_23740), upp (AB3L03_25335).
* Thiamin diphosphate <=> Thiamin triphosphate. Thiamin diphosphate + ADP <=> Thiamin triphosphate + AMP (R11319, EC 2.7.4.3). Catalysed by adenylate kinase: AB3L03_20925.
* 4-Hydroxybenzoate <=> 3,4-Dihydroxybenzoate. 4-Hydroxybenzoate + Oxygen + NADPH + H+ <=> 3,4-Dihydroxybenzoate + NADP+ + H2O (R01298, EC 1.14.13.2). Catalysed by p-hydroxybenzoate 3-monooxygenase: pobA (AB3L03_10330), pobA (AB3L03_14095).
* 2-Polyprenyl-6-methoxy-1,4-benzoquinone <=> 2-Polyprenyl-3-methyl-6-methoxy-1,4-benzoquinone. 2-Polyprenyl-6-methoxy-1,4-benzoquinone + S-Adenosyl-L-methionine <=> 2-Polyprenyl-3-methyl-6-methoxy-1,4-benzoquinone + S-Adenosyl-L-homocysteine (R08774). Catalysed by demethylmenaquinone methyltransferase / 2-methoxy-6-polyprenyl-1,4-benzoquinol methylase: ubiE.
* Links Ubiquinol and Ubiquinone. 2 Ubiquinol + Oxygen + 8 H+ <=> 2 Ubiquinone + 2 H2O + 8 H+ (R11335, EC 7.1.1.3). Catalysed by cytochrome o ubiquinol oxidase subunit I: cyoB (AB3L03_07980), cyoB (AB3L03_19610).
* meso-2,6-Diaminoheptanedioate <=> UDP-N-acetylmuramoyl-L-alanyl-gamma-D-glutamyl-meso-2,6-diaminopimelate. ATP + UDP-N-acetylmuramoyl-L-alanyl-D-glutamate + meso-2,6-Diaminoheptanedioate <=> ADP + Orthophosphate + UDP-N-acetylmuramoyl-L-alanyl-gamma-D-glutamyl-meso-2,6-diaminopimelate (R02788, EC 6.3.2.13). Catalysed by UDP-N-acetylmuramoyl-L-alanyl-D-glutamate--2,6-diaminopimelate ligase: AB3L03_26245.
* UDP-N-acetylmuramoyl-L-alanyl-gamma-D-glutamyl-meso-2,6-diaminopimelate <=> UDP-N-acetylmuramoyl-L-alanyl-D-glutamyl-6-carboxy-L-lysyl-D-alanyl-D-alanine. ATP + UDP-N-acetylmuramoyl-L-alanyl-gamma-D-glutamyl-meso-2,6-diaminopimelate + D-Alanyl-D-alanine <=> ADP + Orthophosphate + UDP-N-acetylmuramoyl-L-alanyl-D-glutamyl-6-carboxy-L-lysyl-D-alanyl-D-alanine (R04617, EC 6.3.2.10). Catalysed by UDP-N-acetylmuramoyl-tripeptide--D-alanyl-D-alanine ligase: murF (AB3L03_26250).
* UDP-N-acetylmuramoyl-L-alanyl-D-glutamyl-6-carboxy-L-lysyl-D-alanyl-D-alanine <=> Undecaprenyl-diphospho-N-acetylmuramoyl-L-alanyl-D-glutamyl-meso-2,6-diaminopimeloyl-D-alanyl-D-alanine. UDP-N-acetylmuramoyl-L-alanyl-D-glutamyl-6-carboxy-L-lysyl-D-alanyl-D-alanine + di-trans,poly-cis-Undecaprenyl phosphate <=> UMP + Undecaprenyl-diphospho-N-acetylmuramoyl-L-alanyl-D-glutamyl-meso-2,6-diaminopimeloyl-D-alanyl-D-alanine (R05630, EC 2.7.8.13). Catalysed by phospho-N-acetylmuramoyl-pentapeptide-transferase: mraY (AB3L03_26255).
* Undecaprenyl-diphospho-N-acetylmuramoyl-L-alanyl-D-glutamyl-meso-2,6-diaminopimeloyl-D-alanyl-D-alanine <=> Undecaprenyl-diphospho-N-acetylmuramoyl-(N-acetylglucosamine)-L-alanyl-D-glutamyl-meso-2,6-diaminopimeloyl-D-alanyl-D-alanine. Undecaprenyl-diphospho-N-acetylmuramoyl-L-alanyl-D-glutamyl-meso-2,6-diaminopimeloyl-D-alanyl-D-alanine + UDP-N-acetyl-alpha-D-glucosamine <=> Undecaprenyl-diphospho-N-acetylmuramoyl-(N-acetylglucosamine)-L-alanyl-D-glutamyl-meso-2,6-diaminopimeloyl-D-alanyl-D-alanine + UDP (R05032, EC 2.4.1.227). Catalysed by UDP-N-acetylglucosamine--N-acetylmuramyl-(pentapeptide) pyrophosphoryl-undecaprenol N-acetylglucosamine transferase: murG (AB3L03_26270).
* UDP-glucose <=> D-Glucose 1-phosphate. UDP-glucose + H2O <=> UMP + D-Glucose 1-phosphate (R00287, EC 3.6.1.9). Catalysed by nucleoside triphosphate diphosphatase: mazG.
* alpha,alpha'-Trehalose 6-phosphate <=> alpha,alpha-Trehalose. alpha,alpha'-Trehalose 6-phosphate + H2O <=> alpha,alpha-Trehalose + Orthophosphate (R02778, EC 3.1.3.12). Catalysed by trehalose 6-phosphate phosphatase: otsB (AB3L03_19115).
* D-Glucuronolactone <=> D-Glucarate. D-Glucuronolactone + NAD+ + 2 H2O <=> D-Glucarate + NADH + H+ (R02957, EC 1.2.1.3). Catalysed by aldehyde dehydrogenase (NAD+): AB3L03_22045.
* 5-Dehydro-4-deoxy-D-glucarate <=> 2,5-Dioxopentanoate. 5-Dehydro-4-deoxy-D-glucarate <=> 2,5-Dioxopentanoate + H2O + CO2 (R02279, EC 4.2.1.41). Catalysed by 5-dehydro-4-deoxyglucarate dehydratase: kdgD (AB3L03_30575).
* O-Succinyl-L-homoserine <=> L-Homocysteine. O-Succinyl-L-homoserine + Hydrogen sulfide <=> L-Homocysteine + Succinate (R01288, EC 2.5.1.-). Catalysed by O-succinylhomoserine sulfhydrylase: AB3L03_15395.
* Indole-3-acetaldehyde <=> Indole-3-acetate. Indole-3-acetaldehyde + NAD+ + H2O <=> Indole-3-acetate + NADH + H+ (R02678, EC 1.2.1.3). Catalysed by aldehyde dehydrogenase (NAD+): AB3L03_22045.

This pathway is Metabolic pathways - Bradyrhizobium lupini.
KEGG pathway blup01100
